Butanoate metabolism in Tsukamurella paurometabola (strain ATCC 8368 / DSM 20162 / JCM 10117 / NBRC 16120 / NCTC 13040)
Subsystem of Path2Models BMID000000140812, a genome-scale metabolic model of Tsukamurella paurometabola (strain ATCC 8368 / DSM 20162 / JCM 10117 / NBRC 16120 / NCTC 13040). It holds 24 reactions and 69 genes.
The model assigns no subsystems; reactions are grouped by the KEGG pathway of their KEGG reaction, so a group may be only a fragment of its pathway. Arrows are two-way because the pipeline did not curate directions.

1. Butanoyl-CoA:oxygen 2-oxidoreductase, EC 1.3.3.6, 1.3.8.1, 1.3.8.7, 1.3.99.-, 1.3.99.2, 1.3.99.3
   H(+) + crotonoyl-CoA(4-) + FADH2 ⇌ H(+) + butanoyl-CoA + FAD  (intracellular)
   Genes: Tpau_0702 or Tpau_1860 or Tpau_2682 or Tpau_2827 or Tpau_3029 or Tpau_4117 or Tpau_0678
   KEGG R01175

2. Butanoyl-CoA:(acceptor) 2,3-oxidoreductase, EC 1.3.1.44, 1.3.8.1, 1.3.99.2
   H(+) + NADH(2-) + crotonoyl-CoA(4-) ⇌ butanoyl-CoA + NAD(+)  (intracellular)
   Genes: Tpau_0702 or Tpau_0678 or Tpau_1860 or Tpau_2682 or Tpau_2827 or Tpau_3029 or Tpau_4117 or MetaCyc_GI2W_3511_MONOMER
   KEGG R01171

3. butanal:NAD+ oxidoreductase (CoA-acylating), EC 1.2.1.10, 1.2.1.57
   H(+) + NADH(2-) + butanoyl-CoA ⇌ butanal + CoA + NAD(+)  (intracellular)
   Genes: Tpau_3801
   KEGG R01172

4. (S)-3-Hydroxybutanoyl-CoA:NAD+ oxidoreductase, EC 1.1.1.157, 1.1.1.211, 1.1.1.35
   H(+) + NADH(2-) + acetoacetyl-CoA(4-) ⇌ (S)-3-hydroxybutanoyl-CoA(4-) + NAD(+)  (intracellular)
   Genes: Tpau_4183 or Tpau_0719 or Tpau_3667
   KEGG R01975

5. (S)-3-Hydroxybutanoyl-CoA hydro-lyase, EC 4.2.1.-, 4.2.1.116, 4.2.1.17, 4.2.1.55
   H2O + crotonoyl-CoA(4-) ⇌ (S)-3-hydroxybutanoyl-CoA(4-)  (intracellular)
   Genes: Tpau_2831 or Tpau_2936 or Tpau_3363 or Tpau_3816 or Tpau_3826 or Tpau_3837 or Tpau_3941 or Tpau_4183 or MetaCyc_GI2W_992_MONOMER or MetaCyc_GI2W_1425_MONOMER or MetaCyc_GI2W_1435_MONOMER or MetaCyc_GI2W_2054_MONOMER or MetaCyc_GI2W_2056_MONOMER or MetaCyc_GI2W_2861_MONOMER or MetaCyc_GI2W_2969_MONOMER or MetaCyc_GI2W_3260_MONOMER or MetaCyc_GI2W_3401_MONOMER or MetaCyc_GI2W_3678_MONOMER or MetaCyc_GI2W_3857_MONOMER or MetaCyc_GI2W_3867_MONOMER or MetaCyc_GI2W_3878_MONOMER or MetaCyc_GI2W_3982_MONOMER or MetaCyc_GI2W_4232_MONOMER
   KEGG R03026

6. (S)-3-Hydroxybutanoyl-CoA 3-epimerase, EC 5.1.2.3
   (R)-3-hydroxybutanoyl-CoA(4-) ⇌ (S)-3-hydroxybutanoyl-CoA(4-)  (intracellular)
   Genes: Tpau_4183
   KEGG R03276

7. (S)-3-Hydroxybutanoyl-CoA:NADP+ oxidoreductase, EC 1.1.1.157, 1.1.1.35
   H(+) + acetoacetyl-CoA(4-) + NADPH ⇌ (S)-3-hydroxybutanoyl-CoA(4-) + NADP(+)  (intracellular)
   Genes: Tpau_0719 or Tpau_3667 or Tpau_4183
   KEGG R01976

8. Succinate-semialdehyde:NADP+ oxidoreductase, EC 1.2.1.16, 1.2.1.79
   2 H(+) + succinate(2-) + NADPH ⇌ 4-oxobutanoate + H2O + NADP(+)  (intracellular)
   Genes: Tpau_0115 or Tpau_1103 or Tpau_3337 or Tpau_4111 or MetaCyc_GI2W_1322_MONOMER
   KEGG R00714

9. butanoyl-CoA:NADP+ 2,3-oxidoreductase, EC 1.3.1.86
   H(+) + crotonoyl-CoA(4-) + NADPH ⇌ butanoyl-CoA + NADP(+)  (intracellular)
   KEGG R09738

10. Butanoyl-CoA:acetate CoA-transferase, EC 2.8.3.8
   acetyl-CoA(4-) + butyrate ⇌ butanoyl-CoA + acetate  (intracellular)
   Genes: MetaCyc_GI2W_625_MONOMER
   KEGG R01179

11. Succinate-semialdehyde:NAD+ oxidoreductase, EC 1.2.1.16, 1.2.1.24
   2 H(+) + NADH(2-) + succinate(2-) ⇌ 4-oxobutanoate + H2O + NAD(+)  (intracellular)
   Genes: Tpau_0115 or Tpau_1103 or Tpau_3337 or Tpau_4111 or MetaCyc_GI2W_1322_MONOMER
   KEGG R00713

12. (R)-3-Hydroxybutanoate:NAD+ oxidoreductase, EC 1.1.1.30
   (R)-3-hydroxybutanoate + NAD(+) ⇌ H(+) + NADH(2-) + acetoacetate  (intracellular)
   Genes: Tpau_0773
   KEGG R01361

13. Acetoacetate:CoA ligase (AMP-forming), EC 6.2.1.16
   diphosphate(3-) + acetoacetyl-CoA(4-) + AMP ⇌ CoA + acetoacetate + ATP  (intracellular)
   Genes: Tpau_3315
   KEGG R01357

14. (S)-3-hydroxy-3-methylglutaryl-CoA acetoacetate-lyase (acetyl-CoA-forming), EC 4.1.3.4
   acetoacetate + acetyl-CoA(4-) ⇌ (3S)-3-hydroxy-3-methylglutaryl-CoA(5-)  (intracellular)
   KEGG R01360

15. 4-aminobutanoate:2-oxoglutarate aminotransferase, EC 2.6.1.19
   4-oxobutanoate + L-glutamate ⇌ 4-aminobutanoate + 2-oxoglutarate  (intracellular)
   Genes: Tpau_1308 or MetaCyc_GI2W_1321_MONOMER
   KEGG R01648

16. L-glutamate 1-carboxy-lyase (4-aminobutanoate-forming), EC 4.1.1.15, 4.1.1.19
   H(+) + L-glutamate ⇌ CO(2) + 4-aminobutanoate  (intracellular)
   Genes: Tpau_1616 or MetaCyc_GI2W_1634_MONOMER
   KEGG R00261

17. 4-aminobutyrate transaminase (pyruvate dependent), EC 2.6.1.-, 2.6.1.96
   4-oxobutanoate + L-alanine zwitterion ⇌ 4-aminobutanoate + pyruvate  (intracellular)
   Genes: Tpau_1308
   KEGG R10178

18. pyruvate:pyruvate acetaldehydetransferase (decarboxylating), EC 2.2.1.6, 4.1.3.18
   H(+) + 2 pyruvate ⇌ CO(2) + 2-acetyllactate  (intracellular)
   Genes: Tpau_2863 or Tpau_2864 or Tpau_4034 or MetaCyc_GI2W_2896_MONOMER or MetaCyc_GI2W_2897_MONOMER
   KEGG R00006, R00226

19. pyruvate:ferredoxin 2-oxidoreductase (CoA-acetylating), EC 1.2.7.-, 1.2.7.1
   H(+) + CO(2) + reduced ferredoxin + acetyl-CoA(4-) ⇌ CoA + oxidized ferredoxin + pyruvate  (intracellular)
   Genes: Tpau_0989 or Tpau_2717 or Tpau_2722 or Tpau_3674 or MetaCyc_GI2W_1801_MONOMER
   KEGG R01196

20. Acetyl-CoA:formate C-acetyltransferase, EC 1.97.1.4, 2.3.1.54
   CoA + pyruvate ⇌ acetyl-CoA(4-) + formate  (intracellular)
   Genes: Tpau_0989 or Tpau_2717 or Tpau_2722 or Tpau_3674
   KEGG R00212

21. Acetyl-CoA:acetyl-CoA C-acetyltransferase, EC 2.3.1.16, 2.3.1.9
   CoA + acetoacetyl-CoA(4-) ⇌ 2 acetyl-CoA(4-)  (intracellular)
   Genes: Tpau_0341 or Tpau_0428 or Tpau_1265 or Tpau_3820 or Tpau_3822 or Tpau_3832 or Tpau_4182
   KEGG R00238

22. R04254, EC 2.3.1.-
   CoA + poly(3-hydroxybutyrate) ⇌ (R)-3-hydroxybutanoyl-CoA(4-)  (intracellular)
   Genes: Tpau_2482 or Tpau_3968
   KEGG R04254

23. (3R)-3-Hydroxybutanoyl-CoA hydro-lyase, EC 1.1.1.36, 4.2.1.55
   H2O + crotonoyl-CoA(4-) ⇌ (R)-3-hydroxybutanoyl-CoA(4-)  (intracellular)
   KEGG R03027

24. Succinate:ubiquinone oxidoreductase, EC 1.3.5.1
   succinate(2-) + Ubiquinone ⇌ Ubiquinol + fumarate(2-)  (intracellular)
   Genes: Tpau_0964 or Tpau_0965 or Tpau_0966 or Tpau_0967
   KEGG R02164

Genes: Tpau_0702, Tpau_1860, Tpau_2682, Tpau_2827, Tpau_3029, Tpau_4117, Tpau_0678, Tpau_4183, Tpau_0719, Tpau_3667, Tpau_2831, Tpau_2936, Tpau_3363, Tpau_3816, Tpau_3826, Tpau_3837, Tpau_3941, MetaCyc_GI2W_992_MONOMER, MetaCyc_GI2W_1425_MONOMER, MetaCyc_GI2W_1435_MONOMER, MetaCyc_GI2W_2054_MONOMER, MetaCyc_GI2W_2056_MONOMER, MetaCyc_GI2W_2861_MONOMER, MetaCyc_GI2W_2969_MONOMER, MetaCyc_GI2W_3260_MONOMER, MetaCyc_GI2W_3401_MONOMER, MetaCyc_GI2W_3678_MONOMER, MetaCyc_GI2W_3857_MONOMER, MetaCyc_GI2W_3867_MONOMER, MetaCyc_GI2W_3878_MONOMER, MetaCyc_GI2W_3982_MONOMER, MetaCyc_GI2W_4232_MONOMER, Tpau_0341, Tpau_0428, Tpau_1265, Tpau_3820, Tpau_3822, Tpau_3832, Tpau_4182, Tpau_0773, Tpau_0115, Tpau_1103, Tpau_3337, Tpau_4111, MetaCyc_GI2W_1322_MONOMER, Tpau_1308, MetaCyc_GI2W_1321_MONOMER, Tpau_1616, MetaCyc_GI2W_1634_MONOMER, Tpau_2863, Tpau_2864, Tpau_4034, MetaCyc_GI2W_2896_MONOMER, MetaCyc_GI2W_2897_MONOMER, Tpau_3315, Tpau_2482, Tpau_3968, MetaCyc_GI2W_3511_MONOMER, Tpau_3801, Tpau_0989, Tpau_2717, Tpau_2722, Tpau_3674, MetaCyc_GI2W_1801_MONOMER, Tpau_0964, Tpau_0965, Tpau_0966, Tpau_0967, MetaCyc_GI2W_625_MONOMER